# Cardiolipin Biosynthesis CL(i-12:0/i-15:0/21:0/23:0) (PW412464)

Organism: Homo sapiens
Category: Metabolic

## Summary
Cardiolipin (CL) is an important component of the inner mitochondrial membrane where it constitutes about 20% of the total lipid composition. It is essential for the optimal function of numerous enzymes that are involved in mitochondrial energy metabolism (Wikipedia). Cardiolipin biosynthesis occurs mainly in the mitochondria, but there also exists an alternative synthesis route for CDP-diacylglycerol that takes place in the endoplasmic reticulum. This second route may supplement this pathway. All membrane-localized enzymes are coloured dark green in the image. First, dihydroxyacetone phosphate (or glycerone phosphate) from glycolysis is used by the cytosolic enzyme glycerol-3-phosphate dehydrogenase [NAD(+)] to synthesize sn-glycerol 3-phosphate. Second, the mitochondrial outer membrane enzyme glycerol-3-phosphate acyltransferase esterifies an acyl-group to the sn-1 position of sn-glycerol 3-phosphate to form 1-acyl-sn-glycerol 3-phosphate (lysophosphatidic acid or LPA). Third, the enzyme 1-acyl-sn-glycerol-3-phosphate acyltransferase converts LPA into phosphatidic acid (PA or 1,2-diacyl-sn-glycerol 3-phosphate) by esterifying an acyl-group to the sn-2 position of the glycerol backbone. PA is then transferred to the inner mitochondrial membrane to continue cardiolipin synthesis. Fourth, magnesium-dependent phosphatidate cytidylyltransferase catalyzes the conversion of PA into CDP-diacylglycerol. Fifth, CDP-diacylglycerol--glycerol-3-phosphate 3-phosphatidyltransferase synthesizes phosphatidylglycerophosphate (PGP). Sixth, phosphatidylglycerophosphatase and protein-tyrosine phosphatase dephosphorylates PGP to form phosphatidylglycerol (PG). Last, cardiolipin synthase catalyzes the synthesis of cardiolipin by transferring a phosphatidyl group from a second CDP-diacylglycerol to PG. It requires a divalent metal cation cofactor.

## Proteins
Glycerol-3-phosphate dehydrogenase [NAD(+)], cytoplasmic (GPD1, P21695); 1-Acyl-sn-glycerol-3-phosphate acyltransferase epsilon (AGPAT5, Q9NUQ2); Phosphatidate cytidylyltransferase 2 (CDS2, O95674); CDP-diacylglycerol--glycerol-3-phosphate 3-phosphatidyltransferase, mitochondrial (PGS1, Q32NB8); Phosphatidylglycerophosphatase and protein-tyrosine phosphatase 1 (PTPMT1, Q8WUK0); Cardiolipin synthase (CRLS1, Q9UJA2); Glycerol-3-phosphate acyltransferase

## Genes in the diagram
GPAM

## Metabolites
CDP-DG(i-12:0/i-15:0); Coenzyme A; Cytidine monophosphate; Cytidine triphosphate; Dihydroxyacetone phosphate; Glycerol 3-phosphate; Hydrogen Ion; Isododecanoyl-CoA; Isopentadecanoyl-CoA; LysoPA(i-12:0/0:0); NAD; NADH; PA(i-12:0/i-15:0); PG(16:0/16:0); PGP(i-12:0/i-15:0); Phosphate; Pyrophosphate; Water

## Reactions among these elements
1. Dihydroxyacetone phosphate + NADH => Glycerol 3-phosphate + NAD; catalysed by Glycerol-3-phosphate dehydrogenase [NAD(+)], cytoplasmic (GPD1)
2. Isododecanoyl-CoA + Glycerol 3-phosphate => Coenzyme A + LysoPA(i-12:0/0:0); catalysed by Glycerol-3-phosphate acyltransferase (GPAM)
3. LysoPA(i-12:0/0:0) + Isopentadecanoyl-CoA => PA(i-12:0/i-15:0) + Coenzyme A; catalysed by 1-Acyl-sn-glycerol-3-phosphate acyltransferase epsilon (AGPAT5)
4. Cytidine triphosphate + PA(i-12:0/i-15:0) => Pyrophosphate + CDP-DG(i-12:0/i-15:0); catalysed by Phosphatidate cytidylyltransferase 2 (CDS2)
5. CDP-DG(i-12:0/i-15:0) + Glycerol 3-phosphate => PGP(i-12:0/i-15:0) + Cytidine monophosphate; catalysed by CDP-diacylglycerol--glycerol-3-phosphate 3-phosphatidyltransferase, mitochondrial (PGS1)

## References
PMID 16678169, PMID 21173190, PMID 22409430, PMID 16460752